Organism: Saccharomyces cerevisiae S288C
Source: YMDB

Reactions of these enzymes among the pathway's metabolites
1. PA(12:0/14:0) + Hydrogen Ion + Cytidine triphosphate => Pyrophosphate + CDP-DG(12:0/14:0); enzyme: Phosphatidate cytidylyltransferase (CDS1), Phosphatidate cytidylyltransferase, mitochondrial (TAM41)
2. CDP-DG(12:0/14:0) + Glycerol 3-phosphate => PGP(16:0/16:0) + Hydrogen Ion + Cytidine monophosphate; enzyme: CDP-diacylglycerol--glycerol-3-phosphate 3-phosphatidyltransferase (PGS1)
3. PGP(16:0/16:0) + water => phosphate + PG(16:0/16:0); enzyme: Phosphatidylglycerophosphatase GEP4, mitochondrial (GEP4)
4. PG(16:0/16:0) + CDP-DG(18:0/28:1(9Z)) => Cytidine monophosphate + Hydrogen Ion + CL(12:0/14:0/18:0/28:1(9Z)); enzyme: Cardiolipin synthase (CRD1)
5. CL(12:0/14:0/18:0/28:1(9Z)) => 1-MLCL(0:0/12:0/14:0/18:0); enzyme: Cld1p (N1P9W4)
6. 2-MLCL(12:0/14:0/18:0/0:0) => CL(12:0/14:0/18:0/28:1(9Z)); enzyme: Taz1p (N1NWI7)

Proteins
Probable 1-acyl-sn-glycerol-3-phosphate acyltransferase (SLC1, YDL052C, P33333); Glycerol-3-phosphate O-acyltransferase 1 (GPT1, YBL011W, P32784); Glycerol-3-phosphate O-acyltransferase 2 (GPT2, YKR067W, P36148); Lysophospholipid acyltransferase (ALE1, YOR175C, Q08548); CDP-diacylglycerol--glycerol-3-phosphate 3-phosphatidyltransferase (PGS1, YCL004W, P25578); Phosphatidate cytidylyltransferase (CDS1, YBR029C, P38221); Cardiolipin synthase (CRD1, YDL142C, Q07560); Lipase 5 (TGL5, YOR081C, Q12043); Lipase 4 (TGL4, YKR089C, P36165); Phosphatidylglycerophosphatase GEP4, mitochondrial (GEP4, YHR100C, P38812); Taz1p (N1NWI7); Cld1p (N1P9W4); Mitochondrial distribution and morphology protein 35 (MDM35, YKL053C-A, O60200); Mitochondrial distribution and morphology protein 10 (MDM10, YAL010C, P18409); Maintenance of mitochondrial morphology protein 1 (MMM1, YLL006W, P41800); Mitochondrial distribution and morphology protein 34 (MDM34, YGL219C, P53083); Phosphatidate cytidylyltransferase, mitochondrial (TAM41, YGR046W, P53230); Protein UPS1, mitochondrial (UPS1, YLR193C, Q05776); Lysophosphatidic acid:oleoyl-CoA acyltransferase 1 (LOA1, YPR139C, Q06508); Mitochondrial distribution and morphology protein 12 (MDM12, YOL009C, Q92328)

Metabolites
Coenzyme A; Glycerol 3-phosphate; Pyrophosphate; LPA(16:0/0:0); Cytidine triphosphate; Palmityl-CoA; Dihydroxyacetone phosphate; Cytidine monophosphate; NADPH; NADP; hexadec-2-enoyl-CoA; palmitoyl-CoA; hydron; water; phosphate; PA(16:0/16:1(9Z)); CL(12:0/14:0/18:0/28:1(9Z)); 1-MLCL(0:0/12:0/14:0/18:0); 2-MLCL(12:0/14:0/18:0/0:0); CDP-DG(12:0/14:0); CDP-DG(18:0/28:1(9Z)); PA(12:0/14:0); PGP(16:0/16:0); PG(16:0/16:0); Glycerone phosphate

Pathway: Cardiolipin Biosynthesis CL(12:0/14:0/18:0/28:1(9Z)) (PW006269)